38293.0 (lanl/friendlyNets): Lysine biosynthesis
Organism: Photobacterium damselae
12 reactions and 9 genes.
The model file names no subsystems; reactions are grouped by the subsystem or pathway that their identifiers have in BiGG, VMH, KEGG or MetaCyc, so a group may be only a fragment of its pathway.

- Pyruvate + L-Aspartate4-semialdehyde ⇌ (2S,4S)-4-Hydroxy-2,3,4,5-tetrahydrodipicolinate + H2O + H+ in the cytosol. L-aspartate-4-semialdehyde hydro-lyase [adding pyruvate and cyclizing; (2S,4S)-4-hydroxy-2,3,4,5-tetrahydrodipicolinate-forming] (EC 4.3.3.7), encoded by WP_005298025.1.
- H2O + NADP + tetrahydrodipicolinate ⇌ NADPH + H+ + (2S,4S)-4-Hydroxy-2,3,4,5-tetrahydrodipicolinate in the cytosol. 2,3,4,5-tetrahydrodipicolinate:NADP+ 4-oxidoreductase, encoded by WP_154139806.1.
- H2O + NAD + tetrahydrodipicolinate ⇌ NADH + H+ + (2S,4S)-4-Hydroxy-2,3,4,5-tetrahydrodipicolinate in the cytosol. 2,3,4,5-tetrahydrodipicolinate:NAD+ 4-oxidoreductase (EC 1.17.1.8), encoded by WP_154139806.1.
- L-2-Amino-6-oxopimelate → H2O + H+ + tetrahydrodipicolinate in the cytosol. rxn03012 (EC 3.5.99.-), no gene assigned.
- tetrahydrodipicolinate + H2O + Succinyl-CoA → N-Succinyl-L-2-amino-6-oxopimelate + CoA in the cytosol. Succinyl-CoA:2,3,4,5-tetrahydropyridine-2,6-dicarboxylate N-succinyltransferase (EC 2.3.1.117), encoded by WP_005297867.1.
- L-Glutamate + N-Succinyl-L-2-amino-6-oxopimelate → 2-Oxoglutarate + N-Succinyl-L-2,6-diaminopimelate in the cytosol. N-Succinyl-L-2,6-diaminoheptanedioate:2-oxoglutarate amino-transferase (EC 2.6.1.17), no gene assigned.
- N-Succinyl-L-2,6-diaminopimelate + H2O ⇌ Succinate + LL-2,6-Diaminopimelate in the cytosol. N-Succinyl-LL-2,6-diaminoheptanedioate amidohydrolase (EC 3.5.1.18), encoded by WP_005298357.1 or WP_154139872.1.
- LL-2,6-Diaminopimelate ⇌ meso-2,6-Diaminopimelate in the cytosol. LL-2,6-Diaminoheptanedioate 2-epimerase (EC 5.1.1.7), encoded by WP_065170726.1.
- UDP-N-acetylmuramoyl-L-alanyl-D-glutamate + ATP + meso-2,6-Diaminopimelate → ADP + Phosphate + H+ + UDP-N-acetylmuramoyl-L-alanyl-D-gamma-glutamyl-meso-2-6-diaminopimelate in the cytosol. UDP-N-acetylmuramoyl-L-alanyl-D-glutamate:(L)-meso-2,6-diaminoheptanedioate gamma-ligase (ADP-forming) (EC 6.3.2.13), encoded by WP_106338748.1.
- ATP + Ala-Ala + UDP-N-acetylmuramoyl-L-alanyl-D-gamma-glutamyl-meso-2-6-diaminopimelate → ADP + Phosphate + H+ + UDP-N-acetylmuramoyl-L-alanyl-D-glutamyl-6-carboxy-L-lysyl-D-alanyl- D-alanine in the cytosol. UDP-N-acetylmuramoyl-L-alanyl-D-glutamyl-meso-2,6-diaminoheptanedioate:D-alanyl-D-alanine ligase(ADP-forming) (EC 6.3.2.10, 6.3.2.15), encoded by WP_154139547.1.
- H+ + meso-2,6-Diaminopimelate → CO2 + L-Lysine in the cytosol. meso-2,6-diaminoheptanedioate carboxy-lyase (L-lysine-forming) (EC 4.1.1.20), encoded by WP_065170727.1.
- NADP + tetrahydrodipicolinate ⇌ NADPH + H+ + Dihydrodipicolinate in the cytosol. 2,3,4,5-Tetrahydrodipicolinate:NADP+ oxidoreductase (EC 1.3.1.26), encoded by WP_154139806.1.